# Tyrosine metabolism - Halomonas sp. H10-59
KEGG pathway hahq00350
Organism: Halomonas sp. H10-59 (Prokaryotes > Bacteria > other Gammaproteobacteria > Oceanospirillales)
Genes are placed on KEGG's reference pathway by orthology. The organism may not use every step.
Only part of this genome's gene assignments is listed here.
Class: Metabolism > Amino acid metabolism

## Reactions
- 4-Maleylacetoacetate <=> 4-Fumarylacetoacetate (R03181, EC 5.2.1.2). Catalysed by maleylacetoacetate isomerase: maiA (NFG57_00295).
- 3,4-Dihydroxyphenylethyleneglycol <=> 3,4-Dihydroxymandelaldehyde. 3,4-Dihydroxyphenylethyleneglycol + NAD+ <=> 3,4-Dihydroxymandelaldehyde + NADH + H+ (R04880, EC 1.1.1.1). Catalysed by acetaldehyde dehydrogenase / alcohol dehydrogenase: adhE (NFG57_02255).
